AGORA2 Salmonella enterica subsp enterica serovar Agona str 23 F 01: Primary amine metabolism
Organism: Salmonella enterica subsp enterica serovar Agona str 23 F 01
3 reactions and 3 genes.

- p-Hydroxyphenylethanolamine ⇌ (4-hydroxyphenyl)acetaldehyde + Ammonium in the cytosol. Octopamine hydro-lyase (deaminating), encoded by WP_001530644.1 or SA23_RS28015.
- Flavin adenine dinucleotide oxidized + Water + trimethylamine → Flavin adenine dinucleotide reduced + proton + Trimethylamine N-oxide in the cytosol. NADH:trimethylamine-N-oxide oxidoreductase, irreversible, encoded by SA23_RS24030.
- 2 proton + Nicotinamide adenine dinucleotide - reduced + Trimethylamine N-oxide → Water + Nicotinamide adenine dinucleotide + trimethylamine in the cytosol. NADH:trimethylamine-N-oxide oxidorductase, irreversible, encoded by SA23_RS24030.